iJB785 (SophiaSantos/DesignOptimizationMicrobialCommunities): Cofactor biosynthesis: Folate biosynthesis
Organism: Synechococcus elongatus PCC 7942 = FACHB-805
3 reactions and 3 genes.
The model file names no subsystems; reactions are grouped by the subsystem or pathway that their identifiers have in BiGG, VMH, KEGG or MetaCyc, so a group may be only a fragment of its pathway.

- UDP-glucose + (6R)-5,6,7,8-tetrahydrobiopterin → H+ + 1-O-(L-erythro-biopterin-2-yl)-a-glucose + UDP in the cytosol. UDP-glucose:tetrahydrobiopterin glucosyltransferase, encoded by Synpcc7942_1918.
- NADP+ + H2O + Glycolaldehyde → 2 H+ + NADPH + Glycolate in the cytosol. Glycolaldehyde dehydrogenase (NADPH utilizing), encoded by Synpcc7942_0489.
- H+ + NADPH + 5,10-Methylenetetrahydrofolate → NADP+ + 5-Methyltetrahydrofolate in the cytosol. 5, 10 methylenetetrahydrofolate reductase NADPH (EC 1.5.1.20), encoded by Synpcc7942_1309.

Genes: Synpcc7942_1918, Synpcc7942_0489, Synpcc7942_1309